Cysteine Metabolism in Holdemanella biformis DSM 3989
Subsystem of EMBL GEMs Holdemanella biformis DSM 3989, a genome-scale metabolic model of Holdemanella biformis DSM 3989. It holds 8 reactions and 9 genes.
The model file names no subsystems; reactions are grouped by the subsystem or pathway that their identifiers have in BiGG, VMH, KEGG or MetaCyc, so a group may be only a fragment of its pathway.

- Cys-Gly + H2O => L-Cysteine + Glycine in the cytosol. Alanyl aminopeptidase (cys-gly) (EC 3.4.13.18), encoded by EUBIFOR_RS00845 [WP_003863990_1] or EUBIFOR_RS02585 [WP_003864351_1] or pepD [WP_040466029_1].
- L-Cysteine => L-Alanine + Sulfur in the cytosol. Cysteine desulfurase, encoded by EUBIFOR_RS02585 [WP_003864351_1].
- 2-Oxoglutarate + L-Cysteine <=> L-Glutamate + Mercaptopyruvate in the cytosol. Cysteine transaminase (EC 2.6.1.3), encoded by EUBIFOR_RS09100 [WP_003865738_1].
- H2O + Adenosine 3',5'-bisphosphate => AMP + Phosphate in the cytosol. 3',5'-bisphosphate nucleotidase (EC 3.1.3.7), no gene assigned.
- ATP + GTP + H2O + Sulfate => Adenosine 5'-phosphosulfate + GDP + Phosphate + Diphosphate in the cytosol. Sulfate adenyltransferase (EC 2.7.7.4), encoded by tuf [WP_003866301_1].
- Adenosine 5'-phosphosulfate + ATP => ADP + H+ + 3'-Phosphoadenylyl sulfate in the cytosol. Adenylyl-sulfate kinase (EC 2.7.1.25), encoded by EUBIFOR_RS05150 [WP_003864894_1].
- Acetyl-CoA + L-Serine <=> O-Acetyl-L-serine + Coenzyme A in the cytosol. Serine O-acetyltransferase (EC 2.3.1.30), encoded by epsC [WP_003864078_1].
- O-Acetyl-L-serine + Hydrogen sulfide => Acetate + L-Cysteine + H+ in the cytosol. Cysteine synthase (EC 2.5.1.65), encoded by cysK [WP_003864705_1] or EUBIFOR_RS11800 [WP_040466570_1].

Genes: EUBIFOR_RS05150, EUBIFOR_RS00845, EUBIFOR_RS02585, pepD, cysK, EUBIFOR_RS11800, EUBIFOR_RS09100, tuf, epsC